One subsystem of SRR9205836.asm1 (Gibbons-Lab/2021_microbiome_course_data), a genome-scale metabolic model of an organism or community that the file does not name: 8 reactions and 4 genes.
The model file names no subsystems; reactions are grouped by the subsystem or pathway that their identifiers have in BiGG, VMH, KEGG or MetaCyc, so a group may be only a fragment of its pathway.

reaction | equation | compartment | EC | gene rule | PMID
HMEDS | 2-C-methyl-D-erythritol 2,4-cyclodiphosphate + 2 Reduced ferredoxin → 2 Oxidized ferredoxin + H2O + Hmbpp c | cytosol | - | k141_33_31 | -
HMEDR | 2 H+ + Hmbpp c + NADH → H2O + Isopentenyl diphosphate + NAD+ | cytosol | - | k141_60_281 | -
DCPDPS | Farnesyl diphosphate + 7 Isopentenyl diphosphate → (E,E,E,E,E,E,E,Z,Z) Decaprenyl diphosphate + 7 Diphosphate | cytosol | - | - | -
UDPDPS2 | (E,E,E,E,E,E,E,Z,Z) Decaprenyl diphosphate + Isopentenyl diphosphate + H+ → Diphosphate + Undecaprenyl diphosphate | cytosol | - | k141_44_316 | -
Decaprenyl synthase | Farnesyl diphosphate + 7 Isopentenyl diphosphate → All trans Decaprenyl diphosphate + 7 Diphosphate | cytosol | 2.5.1.91 | k141_10_17 or k141_44_316 | -
Undecaprenyl-diphosphate synthase | All trans Decaprenyl diphosphate + Isopentenyl diphosphate + H+ → Diphosphate + Undecaprenyl diphosphate | cytosol | - | k141_44_316 | -
IPDPUDCT | Geranylgeranyl diphosphate + 7 Isopentenyl diphosphate + H+ → 7 Diphosphate + Undecaprenyl diphosphate | cytosol | - | k141_44_316 | -
2C-methyl-D-erythritol 2,4 cyclodiphosphate dehydratase | 2-C-methyl-D-erythritol 2,4-cyclodiphosphate + H+ → 1-hydroxy-2-methyl-2-(E)-butenyl 4-diphosphate + H2O | cytosol | - | k141_33_31 | -

Genes: k141_10_17, k141_44_316, k141_60_281, k141_33_31

Subsystem: Polyprenyl Metabolism